Cardiolipin Biosynthesis CL(12:0/19:0/22:0/a-25:0) (SMP0618205)

Organism: Rattus norvegicus
Category: Metabolite Pathway / Metabolic
Propagated by homology from SMP0191400

Description
Cardiolipin (CL) is an important component of the inner mitochondrial membrane where it constitutes about 20% of the total lipid composition. It is essential for the optimal function of numerous enzymes that are involved in mitochondrial energy metabolism (Wikipedia). Cardiolipin biosynthesis occurs mainly in the mitochondria, but there also exists an alternative synthesis route for CDP-diacylglycerol that takes place in the endoplasmic reticulum. This second route may supplement this pathway. All membrane-localized enzymes are coloured dark green in the image. First, dihydroxyacetone phosphate (or glycerone phosphate) from glycolysis is used by the cytosolic enzyme glycerol-3-phosphate dehydrogenase [NAD(+)] to synthesize sn-glycerol 3-phosphate. Second, the mitochondrial outer membrane enzyme glycerol-3-phosphate acyltransferase esterifies an acyl-group to the sn-1 position of sn-glycerol 3-phosphate to form 1-acyl-sn-glycerol 3-phosphate (lysophosphatidic acid or LPA). Third, the enzyme 1-acyl-sn-glycerol-3-phosphate acyltransferase converts LPA into phosphatidic acid (PA or 1,2-diacyl-sn-glycerol 3-phosphate) by esterifying an acyl-group to the sn-2 position of the glycerol backbone. PA is then transferred to the inner mitochondrial membrane to continue cardiolipin synthesis. Fourth, magnesium-dependent phosphatidate cytidylyltransferase catalyzes the conversion of PA into CDP-diacylglycerol. Fifth, CDP-diacylglycerol--glycerol-3-phosphate 3-phosphatidyltransferase synthesizes phosphatidylglycerophosphate (PGP). Sixth, phosphatidylglycerophosphatase and protein-tyrosine phosphatase dephosphorylates PGP to form phosphatidylglycerol (PG). Last, cardiolipin synthase catalyzes the synthesis of cardiolipin by transferring a phosphatidyl group from a second CDP-diacylglycerol to PG. It requires a divalent metal cation cofactor.

References
PMID 15057822, PMID 22673903, PMID 15489334, PMID 15632090